SRR9220546.asm1 (Gibbons-Lab/2021_microbiome_course_data): One carbon pool by folate
Organism: an organism or community that the file does not name
3 reactions and 2 genes.
The model file names no subsystems; reactions are grouped by the subsystem or pathway that their identifiers have in BiGG, VMH, KEGG or MetaCyc, so a group may be only a fragment of its pathway.

1. Dihydrofolate reductase (NAD+), EC 1.5.1.3
   7,8-Dihydrofolate + H+ + Nicotinamide adenine dinucleotide - reduced => Nicotinamide adenine dinucleotide + 5,6,7,8-Tetrahydrofolate  (cytosol)
   Genes: k141_136_11

2. Glycine cleavage complex, EC 2.1.2.10
   S Aminomethyldihydrolipoylprotein CH6NS2X + 5,6,7,8-Tetrahydrofolate => Dihydrolipolprotein H2S2X + 5,10-Methylenetetrahydrofolate + Ammonium  (cytosol)

3. FGFT_1
   N1-(5-Phospho-D-ribosyl)glycinamide + H2O + 5,10-Methenyltetrahydrofolate => N2-Formyl-N1-(5-phospho-D-ribosyl)glycinamide + 2 H+ + 5,6,7,8-Tetrahydrofolate  (cytosol)
   Genes: k141_84_64